Transport, extracellular in Serratia fonticola RB-25 (part 1 of 2)
Subsystem of AGORA 1.03 Serratia fonticola RB-25, a genome-scale metabolic model of Serratia fonticola RB-25. It holds 226 reactions and 227 genes.

- (S)-propane-1,2-diol [extracellular space] <=> (S)-propane-1,2-diol [cytosol]. S-Propane-1,2-diol facilitated transport, no gene assigned.
- 2-Hydroxyphenylacetate [extracellular space] + H+ [extracellular space] <=> 2-Hydroxyphenylacetate [cytosol] + H+ [cytosol]. 2-Hydroxyphenylacetate transport in via proton symport reversible, no gene assigned.
- 3-Hydroxyphenylacetate [extracellular space] + H+ [extracellular space] <=> 3-Hydroxyphenylacetate [cytosol] + H+ [cytosol]. 3-Hydroxyphenylacetate transport in via proton symport reversible, no gene assigned.
- (3,4-dihydroxyphenyl)acetate [extracellular space] + H+ [extracellular space] <=> (3,4-dihydroxyphenyl)acetate [cytosol] + H+ [cytosol]. (3,4-dihydroxyphenyl)acetate transport in via proton symport reversible, no gene assigned.
- L-dopa [extracellular space] + H+ [extracellular space] => L-dopa [cytosol] + H+ [cytosol]. L-Dopa transport in via proton symport, no gene assigned.
- 3-methyl-2-oxopentanoate [extracellular space] + H+ [extracellular space] <=> 3-methyl-2-oxopentanoate [cytosol] + H+ [cytosol]. 3-Methyl-2-oxopentanoate transport via proton symport reversible, no gene assigned.
- 4-Aminobenzoate [extracellular space] + H+ [extracellular space] => 4-Aminobenzoate [cytosol] + H+ [cytosol]. 4-aminobenzoic acid transport via proton symport, no gene assigned.
- 4-hydroxybenzoate [extracellular space] + H+ [extracellular space] <=> 4-hydroxybenzoate [cytosol] + H+ [cytosol]. 4-Hydroxybenzoate transport via proton symport, no gene assigned.
- 5-hydroxy-L-tryptophan [extracellular space] + H+ [extracellular space] => 5-hydroxy-L-tryptophan [cytosol] + H+ [cytosol]. L-Dopa transport in via proton symport, no gene assigned.
- acetaldehyde [extracellular space] <=> acetaldehyde [cytosol]. Acetaldehyde Reversible Transport, no gene assigned.
- N-acetyl-D-glucosamine [extracellular space] + H+ [extracellular space] <=> N-acetyl-D-glucosamine [cytosol] + H+ [cytosol]. acgam[c] transport via proton symport, no gene assigned.
- N-acetyl-D-glucosamine [extracellular space] + Phosphoenolpyruvate [cytosol] => N-acetyl-D-glucosamine 6-phosphate(2-) [cytosol] + pyruvate [cytosol]. N-Acetyl-D-glucosamine transport via PEP:Pyr PTS, encoded by (g.214943.CDS.2754 or g.214943.CDS.3927) and g.214943.CDS.468 and (g.214943.CDS.3927 or g.214943.CDS.2754) and unknown gene.
- acetate [extracellular space] + H+ [extracellular space] <=> acetate [cytosol] + H+ [cytosol]. Acetate Reversible Transport via Proton Symport, no gene assigned.
- Adenosine [extracellular space] + H+ [extracellular space] <=> Adenosine [cytosol] + H+ [cytosol]. Adenosine Transport Cnt3, encoded by g.214943.CDS.2967 or g.214943.CDS.174 or g.214943.CDS.3418.
- Adenosylcobalamin [extracellular space] + ATP [cytosol] + H2O [cytosol] => Adenosylcobalamin [cytosol] + ADP [cytosol] + H+ [cytosol] + phosphate [cytosol]. Adenosylcobalamin transport via ABC system, encoded by g.214943.CDS.4954 and g.214943.CDS.3985 and g.214943.CDS.4639.
- 2-Oxoglutarate [extracellular space] + H+ [extracellular space] <=> 2-Oxoglutarate [cytosol] + H+ [cytosol]. 2-oxoglutarate reversible transport via symport, encoded by g.214943.CDS.2287 or g.214943.CDS.3838.
- L-alanyl-L-aspartate [extracellular space] + ATP [cytosol] + H2O [cytosol] => ADP [cytosol] + L-alanyl-L-aspartate [cytosol] + H+ [cytosol] + phosphate [cytosol]. L-alanyl-L-aspartate transport via ABC system, encoded by g.214943.CDS.635 or (g.214943.CDS.919 or g.214943.CDS.868) or g.214943.CDS.64 or (g.214943.CDS.3494 or g.214943.CDS.3996 or g.214943.CDS.4877 or g.214943.CDS.2762 or g.214943.CDS.657) or (g.214943.CDS.3009 or g.214943.CDS.227).
- L-alanyl-L-glutamine [extracellular space] + ATP [cytosol] + H2O [cytosol] => ADP [cytosol] + L-alanyl-L-glutamine [cytosol] + H+ [cytosol] + phosphate [cytosol]. L-alanyl-L-glutamine transport via ABC system, encoded by g.214943.CDS.635 or (g.214943.CDS.868 or g.214943.CDS.919) or g.214943.CDS.64 or (g.214943.CDS.3996 or g.214943.CDS.3494 or g.214943.CDS.4877 or g.214943.CDS.2762 or g.214943.CDS.657) or (g.214943.CDS.3009 or g.214943.CDS.227).
- L-alanyl-L-glutamate [extracellular space] + ATP [cytosol] + H2O [cytosol] => ADP [cytosol] + L-alanyl-L-glutamate [cytosol] + H+ [cytosol] + phosphate [cytosol]. L-alanyl-L-glutamate transport via ABC system, encoded by g.214943.CDS.635 or (g.214943.CDS.868 or g.214943.CDS.919) or g.214943.CDS.64 or (g.214943.CDS.3996 or g.214943.CDS.3494 or g.214943.CDS.4877 or g.214943.CDS.2762 or g.214943.CDS.657) or (g.214943.CDS.227 or g.214943.CDS.3009).
- L-alanylglycine [extracellular space] + ATP [cytosol] + H2O [cytosol] => ADP [cytosol] + L-alanylglycine [cytosol] + H+ [cytosol] + phosphate [cytosol]. L-alanylglycine transport via ABC system, encoded by g.214943.CDS.635 or (g.214943.CDS.919 or g.214943.CDS.868) or g.214943.CDS.64 or (g.214943.CDS.3494 or g.214943.CDS.3996 or g.214943.CDS.4877 or g.214943.CDS.2762 or g.214943.CDS.657) or (g.214943.CDS.227 or g.214943.CDS.3009).
- L-alanyl-L-histidine [extracellular space] + ATP [cytosol] + H2O [cytosol] => ADP [cytosol] + L-alanyl-L-histidine [cytosol] + H+ [cytosol] + phosphate [cytosol]. L-alanyl-L-histidine transport via ABC system, encoded by g.214943.CDS.635 or (g.214943.CDS.868 or g.214943.CDS.919) or g.214943.CDS.64 or (g.214943.CDS.2762 or g.214943.CDS.657 or g.214943.CDS.3494 or g.214943.CDS.3996 or g.214943.CDS.4877) or (g.214943.CDS.3009 or g.214943.CDS.227).
- L-alanyl-L-leucine [extracellular space] + ATP [cytosol] + H2O [cytosol] => ADP [cytosol] + L-alanyl-L-leucine [cytosol] + H+ [cytosol] + phosphate [cytosol]. L-alanyl-L-leucine transport via ABC system, encoded by g.214943.CDS.635 or (g.214943.CDS.868 or g.214943.CDS.919) or g.214943.CDS.64 or (g.214943.CDS.4877 or g.214943.CDS.3996 or g.214943.CDS.3494 or g.214943.CDS.657 or g.214943.CDS.2762) or (g.214943.CDS.3009 or g.214943.CDS.227).
- L-alanyl-L-threonine [extracellular space] + ATP [cytosol] + H2O [cytosol] => ADP [cytosol] + L-alanyl-L-threonine [cytosol] + H+ [cytosol] + phosphate [cytosol]. L-alanyl-L-threonine transport via ABC system, encoded by g.214943.CDS.635 or (g.214943.CDS.868 or g.214943.CDS.919) or g.214943.CDS.64 or (g.214943.CDS.657 or g.214943.CDS.2762 or g.214943.CDS.4877 or g.214943.CDS.3494 or g.214943.CDS.3996) or (g.214943.CDS.3009 or g.214943.CDS.227).
- L-alanine [extracellular space] + H+ [extracellular space] <=> L-alanine [cytosol] + H+ [cytosol]. L-Alanine Reversible Transport via Proton Symport, no gene assigned.
- Allantoin [extracellular space] + H+ [extracellular space] <=> Allantoin [cytosol] + H+ [cytosol]. Allatoin transport in via proton symport, encoded by g.214943.CDS.1437 or g.214943.CDS.2829 or g.214943.CDS.1390 or g.214943.CDS.2349.
- Arbutin [extracellular space] + Phosphoenolpyruvate [cytosol] => Arbutin 6-phosphate [cytosol] + pyruvate [cytosol]. arbutin transport via PEP:Pyr PTS, encoded by unknown gene and g.214943.CDS.2141 and g.214943.CDS.2141 and g.214943.CDS.2141 and g.214943.CDS.468.
- L-arabinose [extracellular space] + ATP [cytosol] + H2O [cytosol] => ADP [cytosol] + L-arabinose [cytosol] + H+ [cytosol] + phosphate [cytosol]. L-arabinose transport via ABC system (EC 3.6.3.17), encoded by g.214943.CDS.4072 or g.214943.CDS.4894 or g.214943.CDS.4749.
- L-argininium(1+) [extracellular space] + ATP [cytosol] + H2O [cytosol] => ADP [cytosol] + L-argininium(1+) [cytosol] + H+ [cytosol] + phosphate [cytosol]. L-arginine transport via ABC system (EC 3.6.3.21), encoded by g.214943.CDS.4299 or g.214943.CDS.4277 or g.214943.CDS.4500 or g.214943.CDS.4392.
- L-argininium(1+) [extracellular space] + Ornithine [cytosol] <=> L-argininium(1+) [cytosol] + Ornithine [extracellular space]. Y+Lat2 Utilized Transport, encoded by g.214943.CDS.4166.
- ATP [cytosol] + H2O [cytosol] + Ornithine [extracellular space] => ADP [cytosol] + H+ [cytosol] + Ornithine [cytosol] + phosphate [cytosol]. ornithine transport via ABC system (EC 3.6.3.21), encoded by g.214943.CDS.4708.
- L-argininium(1+) [extracellular space] + H+ [extracellular space] => L-argininium(1+) [cytosol] + H+ [cytosol]. L arginine transport in via proton symport, no gene assigned.
- L-asparagine [extracellular space] + H+ [extracellular space] <=> L-asparagine [cytosol] + H+ [cytosol]. L-asparagine reversible transport via proton symport, no gene assigned.
- arsenite [extracellular space] <=> arsenite [cytosol]. arsenite transport via diffusion, encoded by g.214943.CDS.2037.
- arsenate [extracellular space] <=> arsenate [cytosol]. Arsenate transport via permease, encoded by g.214943.CDS.2037.
- L-aspartate(1-) [extracellular space] + ATP [cytosol] + H2O [cytosol] => ADP [cytosol] + L-aspartate(1-) [cytosol] + H+ [cytosol] + phosphate [cytosol]. L-aspartate transport via ABC system (EC 3.6.3.21), encoded by g.214943.CDS.3925 and g.214943.CDS.3790 and g.214943.CDS.3573 and (g.214943.CDS.3903 or g.214943.CDS.2084).
- L-aspartate(1-) [extracellular space] + H+ [extracellular space] => L-aspartate(1-) [cytosol] + H+ [cytosol]. L-aspartate transport in via proton symport, no gene assigned.
- L-aspartate(1-) [extracellular space] + 3 H+ [extracellular space] => L-aspartate(1-) [cytosol] + 3 H+ [cytosol]. L-asparate transport via proton symport (3 H), encoded by g.214943.CDS.2277 and g.214943.CDS.3990.
- (R)-3-hydroxybutyrate [extracellular space] <=> (R)-3-hydroxybutyrate [cytosol]. Transport of (R)-3-hydroxybutanoate [extraorganism-cytosol](passive), encoded by g.214943.CDS.3306.
- ATP [cytosol] + butanesulfonate [extracellular space] + H2O [cytosol] => ADP [cytosol] + butanesulfonate [cytosol] + H+ [cytosol] + phosphate [cytosol]. butanesulfonate transport via ABC system, encoded by g.214943.CDS.4097 and g.214943.CDS.4302 and g.214943.CDS.4189.
- butyrate [extracellular space] + H+ [extracellular space] => butyrate [cytosol] + H+ [cytosol]. Butyrate transport via proton symport, no gene assigned.
- calcium(2+) [extracellular space] + H+ [cytosol] => calcium(2+) [cytosol] + H+ [extracellular space]. Calcium transport via proton antiport, irreversible, encoded by g.214943.CDS.4480.
- ATP [cytosol] + Cob(I)alamin [extracellular space] + H2O [cytosol] => ADP [cytosol] + Cob(I)alamin [cytosol] + H+ [cytosol] + phosphate [cytosol]. Cob(1)alamin transport via ABC system (EC 3.6.3.33), encoded by g.214943.CDS.4954 and g.214943.CDS.4639 and g.214943.CDS.3985 and g.214943.CDS.2011.
- ATP [cytosol] + Cob(II)alamin [extracellular space] + H2O [cytosol] => ADP [cytosol] + Cob(II)alamin [cytosol] + H+ [cytosol] + phosphate [cytosol]. Cob(II)alamin transport via ABC system, encoded by g.214943.CDS.4639 and g.214943.CDS.3985 and g.214943.CDS.4954.
- ATP [cytosol] + Cadmium [cytosol] + H2O [cytosol] => ADP [cytosol] + Cadmium [extracellular space] + H+ [cytosol] + phosphate [cytosol]. cadmium transport out via ABC system (EC 3.6.3.3, 3.6.3.46), encoded by g.214943.CDS.2261 or g.214943.CDS.3287.
- Cadmium [cytosol] + H+ [extracellular space] + potassium [extracellular space] <=> Cadmium [extracellular space] + H+ [cytosol] + potassium [cytosol]. cadmium transport out via antiport, reversible, encoded by g.214943.CDS.3353.
- potassium [extracellular space] <=> potassium [cytosol]. potassium transport via uniport reversible (facilitated diffusion), encoded by g.214943.CDS.2685 or g.214943.CDS.4079.
- H+ [extracellular space] + potassium [cytosol] => H+ [cytosol] + potassium [extracellular space]. potassium proton antiporter irreversible, encoded by g.214943.CDS.2078 or g.214943.CDS.1625.
- ATP [cytosol] + H2O [cytosol] + potassium [extracellular space] => ADP [cytosol] + H+ [extracellular space] + potassium [cytosol] + phosphate [cytosol]. H+/K+ Gastric/Non-Gastric P-ATPase And ABC ATPase (EC 3.6.3.10, 3.6.3.12), encoded by g.214943.CDS.3396 or g.214943.CDS.3354 or g.214943.CDS.3160.
- H+ [extracellular space] + potassium [extracellular space] + Zinc [cytosol] <=> H+ [cytosol] + potassium [cytosol] + Zinc [extracellular space]. Zinc transport out via antiport, encoded by g.214943.CDS.3353.
- ATP [cytosol] + H2O [cytosol] + Zinc [extracellular space] => ADP [cytosol] + H+ [cytosol] + phosphate [cytosol] + Zinc [cytosol]. zinc transport via ABC system (EC 3.6.3.5), encoded by g.214943.CDS.127 and g.214943.CDS.264 and g.214943.CDS.148.
- cellobiose [extracellular space] + Phosphoenolpyruvate [cytosol] => 6-Phospho-beta-D-glucosyl-(1,4)-D-glucose [cytosol] + pyruvate [cytosol]. cellobiose transport via PEPPyr PTS, encoded by (g.214943.CDS.2894 and (g.214943.CDS.6 or g.214943.CDS.2563)) or (g.214943.CDS.769 or g.214943.CDS.2663).
- ATP [cytosol] + L-cysteinylglycine [extracellular space] + H2O [cytosol] => ADP [cytosol] + L-cysteinylglycine [cytosol] + H+ [cytosol] + phosphate [cytosol]. L-cysteinylglycine transport via ABC system, encoded by g.214943.CDS.635 or (g.214943.CDS.919 or g.214943.CDS.868) or g.214943.CDS.64 or (g.214943.CDS.3996 or g.214943.CDS.3494 or g.214943.CDS.4877 or g.214943.CDS.2762 or g.214943.CDS.657) or (g.214943.CDS.227 or g.214943.CDS.3009).
- Choline [extracellular space] + H+ [extracellular space] <=> Choline [cytosol] + H+ [cytosol]. choline transport via proton symport, reversible, encoded by g.214943.CDS.4934.
- CO2 [extracellular space] <=> CO2 [cytosol]. CO2 Transporter via Diffusion, encoded by unknown gene.
- Co2+ [cytosol] <=> Co2+ [extracellular space]. cobalt transport in/out via permease (no H+), encoded by g.214943.CDS.4078 or g.214943.CDS.26 or g.214943.CDS.2285.
- cytosine [extracellular space] + H+ [extracellular space] => cytosine [cytosol] + H+ [cytosol]. cytosine transport in via proton symport, encoded by g.214943.CDS.1437 or g.214943.CDS.2829 or g.214943.CDS.1390 or g.214943.CDS.2349.
- L-cysteine [extracellular space] + H+ [extracellular space] <=> L-cysteine [cytosol] + H+ [cytosol]. L-cysteine reversible transport via proton symport, no gene assigned.
- Cytidine [extracellular space] + H+ [extracellular space] <=> Cytidine [cytosol] + H+ [cytosol]. Cytidine Transport in via Proton Symport, Reversible, encoded by g.214943.CDS.2967 or g.214943.CDS.3418 or g.214943.CDS.174.
- 2-deoxyadenosine [extracellular space] + H+ [extracellular space] <=> 2-deoxyadenosine [cytosol] + H+ [cytosol]. deoxyadenosine transport in via proton symport reversible, encoded by (g.214943.CDS.2967 or g.214943.CDS.174 or g.214943.CDS.3418) and unknown gene.
- D-alanine [extracellular space] + H+ [extracellular space] <=> D-alanine [cytosol] + H+ [cytosol]. D-Alanine Transport via Proton Symport, encoded by (g.214943.CDS.1267 or g.214943.CDS.591) or (unknown gene and (g.214943.CDS.1267 or g.214943.CDS.591)).
- Deoxycytidine [extracellular space] + H+ [extracellular space] <=> Deoxycytidine [cytosol] + H+ [cytosol]. deoxycytidine transport in via proton symport reversible, encoded by g.214943.CDS.3418 or g.214943.CDS.174 or g.214943.CDS.2967.
- Deoxyguanosine [extracellular space] + H+ [extracellular space] => Deoxyguanosine [cytosol] + H+ [cytosol]. deoxyguanosine transport in via proton symport, encoded by g.214943.CDS.2967 or g.214943.CDS.174 or g.214943.CDS.3418.
- Deoxyinosine [extracellular space] + H+ [extracellular space] => Deoxyinosine [cytosol] + H+ [cytosol]. deoxyinosine transport in via proton symport, encoded by g.214943.CDS.2967 or g.214943.CDS.174 or g.214943.CDS.3418.
- dopaminium(1+) [cytosol] + H+ [cytosol] => dopaminium(1+) [extracellular space] + H+ [extracellular space]. Dopamine transport out via proton symport, no gene assigned.
- ATP [cytosol] + 2-deoxy-D-ribose [extracellular space] + H2O [cytosol] => ADP [cytosol] + 2-deoxy-D-ribose [cytosol] + H+ [cytosol] + phosphate [cytosol]. Deoxyribose transport via ABC system, encoded by (g.214943.CDS.2283 or g.214943.CDS.2984) and (g.214943.CDS.1527 or g.214943.CDS.2612 or g.214943.CDS.4108 or g.214943.CDS.2537) and (g.214943.CDS.1877 or g.214943.CDS.2961 or g.214943.CDS.1119 or g.214943.CDS.3963 or g.214943.CDS.4110 or g.214943.CDS.2306) and g.214943.CDS.2525.
- H+ [extracellular space] + D-serine [extracellular space] <=> H+ [cytosol] + D-serine [cytosol]. d_Serine transport via proton symport, encoded by g.214943.CDS.1267 or g.214943.CDS.591.
- Deoxyuridine [extracellular space] + H+ [extracellular space] => Deoxyuridine [cytosol] + H+ [cytosol]. deoxyuridine transport in via proton symport, encoded by g.214943.CDS.174 or g.214943.CDS.3418 or g.214943.CDS.2967.
- H+ [extracellular space] + (R)-lactate [extracellular space] <=> H+ [cytosol] + (R)-lactate [cytosol]. D-Lactate Transport via Proton Symport, no gene assigned.
- H+ [cytosol] + (R)-lactate [extracellular space] + (S)-malate(2-) [cytosol] + Sodium [extracellular space] <=> H+ [extracellular space] + (R)-lactate [cytosol] + (S)-malate(2-) [extracellular space] + Sodium [cytosol]. Na+ lactate / malate H+ antiporter, encoded by g.214943.CDS.4336.
- 2 H+ [extracellular space] + (S)-lactate [cytosol] + (S)-malate(2-) [extracellular space] + Sodium [cytosol] <=> 2 H+ [cytosol] + (S)-lactate [extracellular space] + (S)-malate(2-) [cytosol] + Sodium [extracellular space]. malate-H+/na1[c]-lactate antiporter, encoded by g.214943.CDS.4336.
- H+ [extracellular space] + (S)-lactate [extracellular space] => H+ [cytosol] + (S)-lactate [cytosol]. L-lactate reversible transport via proton symport irreversible, no gene assigned.
- (S)-malate(2-) [extracellular space] + Sodium [extracellular space] <=> (S)-malate(2-) [cytosol] + Sodium [cytosol]. na1[c]/malate symporter, encoded by g.214943.CDS.4336 or (g.214943.CDS.3838 or g.214943.CDS.2287).
- H+ [extracellular space] + (S)-malate(2-) [extracellular space] => H+ [cytosol] + (S)-malate(2-) [cytosol]. L malate transport in via proton symport, encoded by g.214943.CDS.2287 or g.214943.CDS.3838.
- ATP [cytosol] + ethanesulfonate [extracellular space] + H2O [cytosol] => ADP [cytosol] + ethanesulfonate [cytosol] + H+ [cytosol] + phosphate [cytosol]. ethanesulfonate transport via ABC system, encoded by g.214943.CDS.4097 and g.214943.CDS.4302 and g.214943.CDS.4189.
- ethanol [extracellular space] <=> ethanol [cytosol]. Ethanol Reversible Transport, no gene assigned.
- ATP [cytosol] + Fe2+ [extracellular space] + H2O [cytosol] => ADP [cytosol] + Fe2+ [cytosol] + H+ [cytosol] + phosphate [cytosol]. iron (II) transport via ABC system, encoded by g.214943.CDS.2228.
- 2 Fe2+ + H+ + NAD+ <=> 2 Fe3+ + NADH in the cytosol. Fe2 NAD oxidoreductase, encoded by g.214943.CDS.306.
- ATP [cytosol] + Fe3+ [extracellular space] + H2O [cytosol] => ADP [cytosol] + Fe3+ [cytosol] + H+ [cytosol] + phosphate [cytosol]. iron (III) transport via ABC system (EC 3.6.3.30), encoded by unknown gene.
- Fe3+ [extracellular space] => Fe3+ [cytosol]. iron III transport, encoded by g.214943.CDS.4728 and g.214943.CDS.4530.
- ATP [cytosol] + Ferrichrome [extracellular space] + H2O [cytosol] => ADP [cytosol] + Ferrichrome [cytosol] + H+ [cytosol] + phosphate [cytosol]. Ferrichrome transport via ABC module, encoded by unknown gene and g.214943.CDS.1811 and g.214943.CDS.1680 and g.214943.CDS.1143.
- ATP [cytosol] + 2 Citrate [extracellular space] + Fe3+ [extracellular space] + H2O [cytosol] => ADP [cytosol] + 2 Citrate [cytosol] + Fe3+ [cytosol] + H+ [cytosol] + phosphate [cytosol]. iron (III) dicitrate transport via ABC system, encoded by g.214943.CDS.433.
- Citrate [extracellular space] + H+ [extracellular space] <=> Citrate [cytosol] + H+ [cytosol]. Active Transport, no gene assigned.
- Formate [extracellular space] + H+ [extracellular space] <=> Formate [cytosol] + H+ [cytosol]. formate transport in via proton symport, no gene assigned.
- D-Fructose [extracellular space] + Phosphoenolpyruvate [cytosol] => D-Fructose 1-phosphate [cytosol] + pyruvate [cytosol]. D-fructose transport via PEP:Pyr PTS, encoded by (g.214943.CDS.2864 or g.214943.CDS.662 or g.214943.CDS.2373) and (g.214943.CDS.343 or g.214943.CDS.2864) and g.214943.CDS.468 and unknown gene and (g.214943.CDS.343 or g.214943.CDS.2864).
- Fumarate [extracellular space] + H+ [extracellular space] <=> Fumarate [cytosol] + H+ [cytosol]. fumarate reversible transport via symport, encoded by g.214943.CDS.1322 or g.214943.CDS.4817.
- D-Galactarate [extracellular space] + H+ [extracellular space] <=> D-Galactarate [cytosol] + H+ [cytosol]. galactarate transport in via proton symport, encoded by g.214943.CDS.3281.
- D-Galactonate [extracellular space] + H+ [extracellular space] <=> D-Galactonate [cytosol] + H+ [cytosol]. D-galactonate transport via proton symport, reversible, encoded by g.214943.CDS.4555.
- galactitol [extracellular space] + Phosphoenolpyruvate [cytosol] => Galactitol 1-phosphate [cytosol] + pyruvate [cytosol]. Galactitol transport via PEP:Pyr PTS, encoded by unknown gene and g.214943.CDS.468 and unknown genes.
- D-Galacturonate [cytosol] + H+ [cytosol] <=> D-Galacturonate [extracellular space] + H+ [extracellular space]. galacturonate transport in via proton symport, encoded by g.214943.CDS.450.
- ATP [cytosol] + D-Galactose [extracellular space] + H2O [cytosol] => ADP [cytosol] + D-Galactose [cytosol] + H+ [cytosol] + phosphate [cytosol]. D-galactose transport via ABC system (EC 3.6.3.17), encoded by g.214943.CDS.4011 and g.214943.CDS.4563 and g.214943.CDS.4191.
- D-Galactose [extracellular space] + 2 H+ [extracellular space] <=> D-Galactose [cytosol] + 2 H+ [cytosol]. D-Galactose Transport via Proton Symport, encoded by g.214943.CDS.4267.
- D-Glucosamine [extracellular space] + Phosphoenolpyruvate [cytosol] => D-Glucosamine 6-phosphate [cytosol] + pyruvate [cytosol]. D-glucosamine transport via PEP:Pyr PTS, encoded by unknown gene and g.214943.CDS.468.
- D-Glucosamine [extracellular space] + H+ [extracellular space] <=> D-Glucosamine [cytosol] + H+ [cytosol]. glucosamine transport (proton symport), no gene assigned.
- glycolaldehyde [extracellular space] <=> glycolaldehyde [cytosol]. Glycoaldehydye reversible transport, no gene assigned.
- D-gluconate [extracellular space] + H+ [extracellular space] <=> D-gluconate [cytosol] + H+ [cytosol]. D-gluconate transport via proton symport, reversible, encoded by g.214943.CDS.2988.
- D-glucarate(2-) [extracellular space] + H+ [extracellular space] <=> D-glucarate(2-) [cytosol] + H+ [cytosol]. glucarate transport in via proton symport, encoded by g.214943.CDS.3281.
- D-glucuronate [extracellular space] + H+ [extracellular space] <=> D-glucuronate [cytosol] + H+ [cytosol]. glucuronate transport in via proton symport, encoded by g.214943.CDS.450.
- ATP [cytosol] + D-glucose [extracellular space] + H2O [cytosol] => ADP [cytosol] + D-glucose [cytosol] + H+ [cytosol] + phosphate [cytosol]. D-glucose transport via ABC system (EC 3.6.3.17), no gene assigned.
- D-glucose [extracellular space] + Phosphoenolpyruvate [cytosol] => D-Glucose 6-phosphate [cytosol] + pyruvate [cytosol]. D-glucose transport via PEP:Pyr PTS, encoded by (g.214943.CDS.4391 and g.214943.CDS.4391 and g.214943.CDS.54) or (g.214943.CDS.4391 and g.214943.CDS.4391 and g.214943.CDS.54 and unknown gene and g.214943.CDS.468) or ((g.214943.CDS.4679 or g.214943.CDS.4398 or g.214943.CDS.228) and (g.214943.CDS.4679 or g.214943.CDS.4398 or g.214943.CDS.228)).
- D-glucose [extracellular space] + H+ [extracellular space] => D-glucose [cytosol] + H+ [cytosol]. D-glucose transport in via proton symport, encoded by g.214943.CDS.4267.
- ATP [cytosol] + L-glutamine [extracellular space] + H2O [cytosol] => ADP [cytosol] + L-glutamine [cytosol] + H+ [cytosol] + phosphate [cytosol]. L-glutamine transport via ABC system (EC 3.6.3.21), encoded by unknown gene and g.214943.CDS.3910 and (g.214943.CDS.3842 or g.214943.CDS.4670).
- L-glutamine [extracellular space] + H+ [extracellular space] <=> L-glutamine [cytosol] + H+ [cytosol]. L-glutamine reversible transport via proton symport, no gene assigned.
- 4-Aminobutanoate [cytosol] + L-glutamate(1-) [extracellular space] <=> 4-Aminobutanoate [extracellular space] + L-glutamate(1-) [cytosol]. 4-aminobutyrate/glutamate antiport, encoded by g.214943.CDS.2932.
- L-glutamate(1-) [extracellular space] + H+ [extracellular space] <=> L-glutamate(1-) [cytosol] + H+ [cytosol]. L-glutamate transport via proton symport, reversible, no gene assigned.
- ATP [cytosol] + L-glutamate(1-) [extracellular space] + H2O [cytosol] => ADP [cytosol] + L-glutamate(1-) [cytosol] + H+ [cytosol] + phosphate [cytosol]. L-glutamate transport via ABC system (EC 3.6.3.21), encoded by g.214943.CDS.3573 and g.214943.CDS.3790 and g.214943.CDS.3925 and (g.214943.CDS.3903 or g.214943.CDS.2084).
- ATP [cytosol] + Glycyl-L-asparagine [extracellular space] + H2O [cytosol] => ADP [cytosol] + Glycyl-L-asparagine [cytosol] + H+ [cytosol] + phosphate [cytosol]. Glycyl-L-asparagine transport via ABC system, encoded by g.214943.CDS.635 or (g.214943.CDS.868 or g.214943.CDS.919) or g.214943.CDS.64 or (g.214943.CDS.4877 or g.214943.CDS.3996 or g.214943.CDS.3494 or g.214943.CDS.657 or g.214943.CDS.2762) or (g.214943.CDS.227 or g.214943.CDS.3009).
- ATP [cytosol] + Glycyl-L-aspartate [extracellular space] + H2O [cytosol] => ADP [cytosol] + Glycyl-L-aspartate [cytosol] + H+ [cytosol] + phosphate [cytosol]. Glycyl-L-aspartate transport via ABC system, encoded by g.214943.CDS.635 or (g.214943.CDS.919 or g.214943.CDS.868) or g.214943.CDS.64 or (g.214943.CDS.4877 or g.214943.CDS.3494 or g.214943.CDS.3996 or g.214943.CDS.657 or g.214943.CDS.2762) or (g.214943.CDS.3009 or g.214943.CDS.227).
- ATP [cytosol] + Glycerol 3-phosphate [extracellular space] + H2O [cytosol] => ADP [cytosol] + Glycerol 3-phosphate [cytosol] + H+ [cytosol] + phosphate [cytosol]. sn-Glycerol 3-phosphate transport via ABC system (EC 3.6.3.20), encoded by (g.214943.CDS.2693 or g.214943.CDS.491) or g.214943.CDS.551 or g.214943.CDS.724 or g.214943.CDS.616.
- Glycerol 3-phosphate [extracellular space] + H+ [extracellular space] <=> Glycerol 3-phosphate [cytosol] + H+ [cytosol]. glycerol-3-phosphate transport in via proton symport, encoded by g.214943.CDS.2912.
- ATP [cytosol] + Gly-Cys [extracellular space] + H2O [cytosol] => ADP [cytosol] + Gly-Cys [cytosol] + H+ [cytosol] + phosphate [cytosol]. Gly-Cys ABC transporter, encoded by g.214943.CDS.635 or (g.214943.CDS.868 or g.214943.CDS.919) or g.214943.CDS.64 or (g.214943.CDS.4877 or g.214943.CDS.3494 or g.214943.CDS.3996 or g.214943.CDS.657 or g.214943.CDS.2762) or (g.214943.CDS.3009 or g.214943.CDS.227).
- Glycerol [cytosol] <=> Glycerol [extracellular space]. Glycerol Transport via Channel, encoded by g.214943.CDS.2137.
- ATP [cytosol] + Glycyl-L-glutamine [extracellular space] + H2O [cytosol] => ADP [cytosol] + Glycyl-L-glutamine [cytosol] + H+ [cytosol] + phosphate [cytosol]. Glycyl-L-glutamine transport via ABC system, encoded by g.214943.CDS.635 or (g.214943.CDS.868 or g.214943.CDS.919) or g.214943.CDS.64 or (g.214943.CDS.4877 or g.214943.CDS.3494 or g.214943.CDS.3996 or g.214943.CDS.657 or g.214943.CDS.2762) or (g.214943.CDS.3009 or g.214943.CDS.227).
- ATP [cytosol] + Glycyl-L-glutamate [extracellular space] + H2O [cytosol] => ADP [cytosol] + Glycyl-L-glutamate [cytosol] + H+ [cytosol] + phosphate [cytosol]. Glycyl-L-glutamate transport via ABC system, encoded by g.214943.CDS.635 or (g.214943.CDS.919 or g.214943.CDS.868) or g.214943.CDS.64 or (g.214943.CDS.3996 or g.214943.CDS.3494 or g.214943.CDS.4877 or g.214943.CDS.2762 or g.214943.CDS.657) or (g.214943.CDS.3009 or g.214943.CDS.227).